One subsystem of bin78.mdl (vicru93/Community-scale-metabolic-modelling-in-AD), a genome-scale metabolic model of an organism or community that the file does not name: 6 reactions and 10 genes.
The model file names no subsystems; reactions are grouped by the subsystem or pathway that their identifiers have in BiGG, VMH, KEGG or MetaCyc, so a group may be only a fragment of its pathway.

reaction | equation | compartment | EC | gene rule | PMID
nitrous-oxide:NAD+ oxidoreductase | NADH [cytosol] + H+ [cytosol] + 2 NO [extracellular space] → H2O [cytosol] + NAD [cytosol] + Nitrous oxide [extracellular space] | several | 1.7.1.14 | bin78.fa_assembly.RAST.CDS.542_mRNA and bin78.fa_assembly.RAST.CDS.542 | -
carbonate hydro-lyase (carbon-dioxide-forming) | H+ + H2CO3 ⇌ H2O + CO2 | cytosol | 4.2.1.1 | bin78.fa_assembly.RAST.CDS.562 and bin78.fa_assembly.RAST.CDS.1882_mRNA and bin78.fa_assembly.RAST.CDS.562_mRNA and bin78.fa_assembly.RAST.CDS.1882 | -
ammonia:NAD+ oxidoreductase | H2O + NAD + NH3 ⇌ NADH + 2 H+ + Hydroxylamine | cytosol | 1.7.1.10, 1.7.99.1 | bin78.fa_assembly.RAST.CDS.541_mRNA and bin78.fa_assembly.RAST.CDS.624_mRNA and bin78.fa_assembly.RAST.CDS.541 and bin78.fa_assembly.RAST.CDS.624 | -
carbamate hydro-lyase | 2 H+ + Carbamate → CO2 + NH3 | cytosol | 3.5.1.110, 4.2.1.104 | - | -
nitrite Reductase (Menaquinole-8, periplasm) | 2 H2O + NH3 + 3 Menaquinone 8 → 2 H+ + Nitrite + 3 Menaquinol 8 | cytosol | - | - | -
nitrite Reductase (Ubiquinole-8, periplasm) | Nitrite + 2 H+ + 3 Ubiquinol-8 → 2 H2O + NH3 + 3 Ubiquinone-8 | cytosol | - | - | -

Subsystem: Nitrogen metabolism